# RNA polymerase - Sphingobium indicum B90A
KEGG pathway sinb03020
Organism: Sphingobium indicum B90A (Prokaryotes > Bacteria > Alphaproteobacteria > Sphingobium)
The steps and any description are KEGG's general ones. This genome's genes are matched to them by orthology.
Class: Genetic Information Processing > Transcription

Genes
* SIDU_09155: DNA-directed RNA polymerase subunit beta [K03043; EC 2.7.7.6]
* SIDU_09160: DNA-directed RNA polymerase subunit beta' [K03046; EC 2.7.7.6]
* SIDU_13980: DNA-directed RNA polymerase subunit alpha [K03040; EC 2.7.7.6]
* SIDU_10180: DNA-directed RNA polymerase subunit omega [K03060; EC 2.7.7.6]
